One subsystem of gapfilled_cpd10516_c0 (C-CoMP-STC/GEM-mit1002), a genome-scale metabolic model of an organism or community that the file does not name: 25 reactions and 33 genes.
The model file names no subsystems; reactions are grouped by the subsystem or pathway that their identifiers have in BiGG, VMH, KEGG or MetaCyc, so a group may be only a fragment of its pathway.

reaction | equation | compartment | EC | gene rule | PMID
ATP:L-aspartate 4-phosphotransferase | ATP + L-Aspartate ⇌ ADP + 4-Phospho-L-aspartate | cytosol | 2.7.2.4 | 756 or 2982 | -
L-Aspartate-4-semialdehyde:NADP+ oxidoreductase (phosphorylating) | NADPH + H+ + 4-Phospho-L-aspartate → NADP + Phosphate + L-Aspartate4-semialdehyde | cytosol | 1.2.1.11 | 2446 or 1308 | -
L-Homoserine:NAD+ oxidoreductase | NAD + L-Homoserine ⇌ NADH + H+ + L-Aspartate4-semialdehyde | cytosol | 1.1.1.3 | 2982 | -
L-Homoserine:NADP+ oxidoreductase | NADP + L-Homoserine ⇌ NADPH + H+ + L-Aspartate4-semialdehyde | cytosol | 1.1.1.3 | 2982 | -
Aminoacetone:oxygen oxidoreductase(deaminating)(flavin-containing) | H2O + O2 + Aminoacetone → NH3 + H2O2 + 2-Oxopropanal | cytosol | 1.4.3.21, 1.4.3.4 | 2596 | -
ATP:L-homoserine O-phosphotransferase | ATP + L-Homoserine → ADP + H+ + O-Phospho-L-homoserine | cytosol | 2.7.1.39 | 2981 | -
O-phospho-L-homoserine phosphate-lyase (adding water;L-threonine-forming) | H2O + O-Phospho-L-homoserine → Phosphate + L-Threonine | cytosol | 4.2.3.1, 4.2.99.2 | 2980 | -
L-threonine ammonia-lyase (2-oxobutanoate-forming) | L-Threonine → NH3 + 2-Oxobutyrate | cytosol | 4.3.1.19 | 3919 | -
L-Threonine:NAD+ oxidoreductase | NAD + L-Threonine ⇌ NADH + H+ + L-2-Amino-acetoacetate | cytosol | 1.1.1.103 | 60 | -
O-phospho-L-serine phosphohydrolase | H2O + phosphoserine → Phosphate + L-Serine | cytosol | 3.1.3.3 | 2618 | -
L-serine ammonia-lyase | L-Serine → NH3 + Pyruvate | cytosol | 4.2.1.13, 4.3.1.17, 4.3.1.19 | (1927 and 1927) or 3333 or 3919 | -
L-Serine:pyruvate aminotransferase | Pyruvate + L-Serine ⇌ L-Alanine + Hydroxypyruvate | cytosol | 2.6.1.51 | 1940 or 1527 | -
5,10-Methylenetetrahydrofolate:glycine hydroxymethyltransferase | H2O + Glycine + 5-10-Methylenetetrahydrofolate ⇌ L-Serine + Tetrahydrofolate | cytosol | 2.1.2.1 | 536 or 2612 | -
L-serine hydro-lyase [adding 1-C-(indol-3-yl)glycerol 3-phosphate; L-tryptophan and glyceraldehyde-3-phosphate-forming] | L-Serine + Indoleglycerol phosphate → H2O + L-Tryptophan + Glyceraldehyde3-phosphate | cytosol | 4.2.1.20 | 1373 and 1372 | -
L-serine hydro-lyase (adding homocysteine; L-cystathionine-forming) | L-Serine + Homocysteine ⇌ H2O + (2R)-2-azaniumyl-4-{[(2R)-2-azaniumyl-2-carboxylatoethyl]sulfanyl}butanoate | cytosol | 4.2.1.22 | - | -
S-aminomethyldihydrolipoylprotein:(6S)-tetrahydrofolate aminomethyltransferase (ammonia-forming) | Tetrahydrofolate + S-Aminomethyldihydrolipoylprotein → NH3 + 5-10-Methylenetetrahydrofolate + Dihydrolipolprotein | cytosol | 2.1.2.10 | 2871 and 2872 | -
glycine:lipoylprotein oxidoreductase (decarboxylating and acceptor-aminomethylating) | Glycine + H+ + Lipoylprotein → CO2 + S-Aminomethyldihydrolipoylprotein | cytosol | 1.4.4.2 | 2870 | -
3-Phospho-D-glycerate:NAD+ 2-oxidoreductase | NAD + 3-Phosphoglycerate ⇌ NADH + H+ + 3-Phosphonooxypyruvate | cytosol | 1.1.1.95 | 2890 or 3933 or 3054 | -
3-Phosphoserine:2-oxoglutarate aminotransferase | 2-Oxoglutarate + phosphoserine ⇌ L-Glutamate + 3-Phosphonooxypyruvate | cytosol | 2.6.1.52 | 2107 | -
Glycine:2-oxoglutarate aminotransferase | 2-Oxoglutarate + Glycine ⇌ L-Glutamate + Glyoxalate | cytosol | 2.6.1.4, 2.6.1.44 | - | -
choline dehydrogenase | NAD + Choline ⇌ NADH + H+ + Betaine aldehyde | cytosol | 1.1.1.1 | 2808 or 616 or 1394 or 3149 or 358 or 1446 | -
p-cumic alcohol:NAD+ oxidoreductase | H2O + NAD + Betaine aldehyde → NADH + 2 H+ + BET | cytosol | 1.2.1.8 | 2807 | -
p-Cumic alcohol:NADP+ oxidoreductase | H2O + NADP + Betaine aldehyde → NADPH + 2 H+ + BET | cytosol | 1.2.1.8 | 2807 | -
Acetyl-CoA:glycine C-acetyltransferase | Acetyl-CoA + Glycine → CoA + L-2-Amino-acetoacetate | cytosol | 2.3.1.29 | 59 | -
glycine:oxygen oxidoreductase (deaminating) | H2O + O2 + Glycine → NH3 + H2O2 + Glyoxalate | cytosol | 1.4.3.19, 1.4.3.2, 1.4.3.3 | - | -

Genes: 2807, 1927, 3333, 3919, 756, 2982, 536, 2612, 2596, 2446, 1308, 1940, 1527, 2981, 2618, 2980, 2870, 2890, 3933, 3054, 2871, 2872, 60, 2808, 616, 1394, 3149, 358, 1446, 1373, 1372, 59, 2107

Subsystem: Glycine, serine and threonine metabolism